One subsystem of GCF_001424045 (apachecolab/GEM-Generation-Pipeline), a genome-scale metabolic model of an organism or community that the file does not name: 84 reactions and 13 genes.
The model file names no subsystems; reactions are grouped by the subsystem or pathway that their identifiers have in BiGG, VMH, KEGG or MetaCyc, so a group may be only a fragment of its pathway.

1. 2 5 diketo D gluconate transport via diffusion  extracellular to periplasm
   2,5-diketo-D-gluconate [extracellular space] <=> 2,5-diketo-D-gluconate [periplasm]

2. DHCINM transport via diffusion  extracellular to periplasm
   3,4-Dihydroxy-trans-cinnamate [extracellular space] <=> 3,4-Dihydroxy-trans-cinnamate [periplasm]
   MetaNetX MNXR94832

3. 3-methylbutanoic acid transport via diffusion (extracellular to periplasm)
   3-Methylbutanoic acid [extracellular space] <=> 3-Methylbutanoic acid [periplasm]
   Genes: WP_062595410.1 or WP_062595801.1
   MetaNetX MNXR94918

4. 4-hydroxybenzaldehyde transport via diffusion (extracellular to periplasm)
   4-Hydroxybenzaldehyde [extracellular space] <=> 4-Hydroxybenzaldehyde [periplasm]
   Genes: WP_062595410.1 or WP_062595801.1
   MetaNetX MNXR95006

5. 4-Hydroxybenzoate transport (extracellular)
   4-Hydroxybenzoate [extracellular space] <=> 4-Hydroxybenzoate [periplasm]
   Genes: WP_062595410.1 or WP_062595801.1
   MetaNetX MNXR95013

6. Cis 4 hydroxy L proline transport  extracellular
   Cis 4 Hydroxy D proline [extracellular space] <=> Cis 4 Hydroxy D proline [periplasm]

7. 4 Oxopentanoate transport via diffusion
   4 Oxopentanoate [extracellular space] <=> 4 Oxopentanoate [periplasm]

8. D amino valeric acid transport via diffusion  extracellular to periplasm
   5-Aminopentanoate [extracellular space] <=> 5-Aminopentanoate [periplasm]

9. 6 acetylthiohexanoic acid transport via diffusion  extracellular to periplasm
   6 acetylthiohexanoic acid [extracellular space] => 6 acetylthiohexanoic acid [periplasm]

10. Adenosine transport via diffusion (extracellular to periplasm)
   Adenosine [extracellular space] <=> Adenosine [periplasm]
   MetaNetX MNXR95460

11. L Alaninylhistidine transport via diffusion  extracellular to periplasm
   L alaninylhistidine [extracellular space] <=> L alaninylhistidine [periplasm]

12. L Alaninylleucine transport via diffusion  extracellular to periplasm
   L alaninylleucine [extracellular space] <=> L alaninylleucine [periplasm]

13. L Alaninylthreonine transport via diffusion  extracellular to periplasm
   L alaninylthreonine [extracellular space] <=> L alaninylthreonine [periplasm]

14. L Alaninyltryptophan transport via diffusion  extracellular to periplasm
   L alaninyltryptophan [extracellular space] <=> L alaninyltryptophan [periplasm]

15. Ampicilin transport  extracellular
   Ampicillin [extracellular space] <=> Ampicillin [periplasm]

16. Arsenate transporter (extracellular to periplasm)
   Arsenate [extracellular space] <=> Arsenate [periplasm]
   Genes: WP_062595410.1 or WP_062595801.1
   MetaNetX MNXR96076

17. Benzyl alcohol transport via diffusion (extraorganism to periplasm)
   Benzyl alcohol [periplasm] <=> Benzyl alcohol [extracellular space]
   Genes: WP_062595410.1 or WP_062595801.1
   MetaNetX MNXR96361

18. Benzoate transport via diffusion (extracellular to periplasm)
   Benzoate [extracellular space] <=> Benzoate [periplasm]
   Genes: WP_062595410.1 or WP_062595801.1
   Rhea 32811, 32812; MetaNetX MNXR96370

19. L Carnosine transport via diffusion  extracellular to periplasm
   L-Carnosine [extracellular space] <=> L-Carnosine [periplasm]

20. Cinnamic acid transport  diffusion  extra organism
   Trans-Cinnamate [extracellular space] <=> Trans-Cinnamate [periplasm]

21. Chloramphenicol transport via TolC system
   Chloramphenicol [periplasm] + H+ [periplasm] => Chloramphenicol [extracellular space] + H+ [cytosol]
   Genes: (WP_062591810.1 and WP_082476802.1) or (WP_082476940.1 and WP_082476941.1) or (WP_062591810.1 and WP_062596481.1 and WP_082476802.1) or (WP_062591810.1 and WP_062596481.1 and WP_156468142.1)
   MetaNetX MNXR96809

22. Conyferyl alcohol transport via diffusion  extracellular to periplasm
   Coniferol [extracellular space] <=> Coniferol [periplasm]
   MetaNetX MNXR96848

23. Co transport via diffusion (extracellular to periplasm)
   Carbon monoxide [extracellular space] <=> Carbon monoxide [periplasm]
   Genes: none (spontaneous)
   MetaNetX MNXR96863

24. Creatine transport via diffusion  extracellular to periplasm
   Creatine cytosol [extracellular space] <=> Creatine cytosol [periplasm]

25. Cupper transport via ton system  extracellular
   Copper [extracellular space] + H+ [periplasm] => Copper [periplasm] + H+ [cytosol]
   Genes: WP_062596482.1 and WP_062596483.1

26. D lysine transport via diffusion  extracellular to periplasm
   D-Lysine [extracellular space] <=> D-Lysine [periplasm]

27. Dimethylglycine transport via diffusion  extracellular to periplasm
   N,N-Dimethylglycine [extracellular space] <=> N,N-Dimethylglycine [periplasm]

28. Dimethyl sulfone transport via diffusion  extracellular to periplasm
   Dimethyl sulfone [extracellular space] <=> Dimethyl sulfone [periplasm]

29. Doxorubicin transport via TolC system
   Doxorubicin [periplasm] + H+ [periplasm] => Doxorubicin [extracellular space] + H+ [cytosol]
   Genes: (WP_062591810.1 and WP_062596481.1 and WP_082476802.1) or (WP_062591810.1 and WP_062596481.1 and WP_156468142.1)
   MetaNetX MNXR97761

30. Ferric-dicitrate transport via ton system (extracellular)
   Fe(III)dicitrate [extracellular space] + H+ [periplasm] => Fe(III)dicitrate [periplasm] + H+ [cytosol]
   Genes: (WP_062475077.1 and WP_062595771.1) or (WP_062475077.1 and WP_062596482.1) or (WP_062596482.1 and WP_062596483.1)
   MetaNetX MNXR99509

31. Ferric 2,3-dihydroxybenzoylserine transport via ton system (extracellular)
   Ferric 2,3-dihydroxybenzoylserine [extracellular space] + H+ [periplasm] => Ferric 2,3-dihydroxybenzoylserine [periplasm] + H+ [cytosol]
   Genes: (WP_062475077.1 and WP_062595771.1) or (WP_062475077.1 and WP_062596482.1)
   MetaNetX MNXR99512

32. Fe-enterobactin transport via ton system (extracellular)
   Fe-enterobactin [extracellular space] + H+ [periplasm] => Fe-enterobactin [periplasm] + H+ [cytosol]
   Genes: (WP_062475077.1 and WP_062595771.1) or (WP_062475077.1 and WP_062596482.1) or (WP_062596482.1 and WP_062596483.1)
   MetaNetX MNXR99549

33. Fusidic acid transport via TolC system
   Fusidic acid [periplasm] + H+ [periplasm] => Fusidic acid [extracellular space] + H+ [cytosol]
   Genes: (WP_062591810.1 and WP_062596481.1 and WP_082476802.1) or (WP_062591810.1 and WP_062596481.1 and WP_156468142.1)
   MetaNetX MNXR99718

34. L Glycinylglutamine transport via diffusion  extracellular to periplasm
   L glycinylglutamine [extracellular space] <=> L glycinylglutamine [periplasm]

35. L Histidinylglycine transport via diffusion  extracellular to periplasm
   L glycinylglutamate [extracellular space] <=> L glycinylglutamate [periplasm]

36. L Glycinylglycine transport via diffusion  extracellular to periplasm
   Glycylglycine [extracellular space] <=> Glycylglycine [periplasm]

37. L Glycinylmethionine transport via diffusion  extracellular to periplasm
   L Glycinylmethionine [extracellular space] <=> L Glycinylmethionine [periplasm]

38. L GlyPhe transport via diffusion  extracellular to periplasm
   Glycylphenylalanine [extracellular space] <=> Glycylphenylalanine [periplasm]

39. L Glycinylserine transport via diffusion  extracellular to periplasm
   L glycinylserine [extracellular space] <=> L glycinylserine [periplasm]

40. Guanine transport via diffusion (extracellular to periplasm)
   Guanine [extracellular space] <=> Guanine [periplasm]
   Genes: WP_062595410.1 or WP_062595801.1
   MetaNetX MNXR100465

41. Bicarbonate transport via diffusion (extracellular to periplasm)
   Bicarbonate [extracellular space] <=> Bicarbonate [periplasm]
   Rhea 28695, 28696; MetaNetX MNXR100484

42. L Histidinylglycine transport via diffusion  extracellular to periplasm
   L histidinylglycine [extracellular space] <=> L histidinylglycine [periplasm]

43. L Histidinylhistidine transport via diffusion  extracellular to periplasm
   L histidinylhistidine [extracellular space] <=> L histidinylhistidine [periplasm]

44. Heptanoate transport via diffusion  extracellular to periplasm
   Heptanoate [extracellular space] => Heptanoate [periplasm]

45. Isobutyrate transport via diffusion (extracellular to periplasm)
   Isobutyrate [extracellular space] <=> Isobutyrate [periplasm]
   Genes: WP_062595410.1 or WP_062595801.1
   MetaNetX MNXR100778

46. Indole 3 acetate transport  exterior
   Indole 3 acetate [periplasm] <=> Indole 3 acetate [extracellular space]

47. L-cysteate transport via ABC system  (extracellular to periplasm)
   L-Cysteate [extracellular space] <=> L-Cysteate [periplasm]
   Genes: WP_062595410.1 or WP_062595801.1
   MetaNetX MNXR101035

48. Leucylleucine transport via diffusion  extracellular to periplasm
   Leucylleucine [extracellular space] <=> Leucylleucine [periplasm]

49. Maltohexaose transport via diffusion (extracellular to periplasm) irreversible
   Maltohexaose [extracellular space] => Maltohexaose [periplasm]
   MetaNetX MNXR101354

50. MaltoseMaltotriose transport via diffusion (extracellular to periplasm) irreversible
   Maltose [extracellular space] => Maltose [periplasm]
   Rhea 33171, 33172; MetaNetX MNXR101364

51. M xylene  outer membrane porin transport
   M-Xylene [extracellular space] <=> M-Xylene [periplasm]
   MetaNetX MNXR101794

52. Nonanoate transport via diffusion  extracellular to periplasm
   Nonanoate [extracellular space] => Nonanoate [periplasm]

53. Oxalate:Formate antiporter (extracellular to periplasm)
   Oxalate [extracellular space] <=> Oxalate [periplasm]
   Genes: WP_062595410.1 or WP_062595801.1
   MetaNetX MNXR102238

54. Pentasulfonate transport via diffusion  extracellular to periplasm
   Pentanesulfonate [extracellular space] <=> Pentanesulfonate [periplasm]
   MetaNetX MNXR102485

55. 1  Phenyldecanoic acid transport via diffusion  extracellular to periplasm
   10 Phenyldecanoic acid [extracellular space] => 10 Phenyldecanoic acid [periplasm]

56. 7 Phenylheptanoic acid transport via diffusion  extracellular to periplasm
   7 Phenylheptanoic acid [extracellular space] => 7 Phenylheptanoic acid [periplasm]

57. 6 Phenylhexanoic transport via diffusion  extracellular to periplasm
   6 Phenylhexanoic acid [extracellular space] => 6 Phenylhexanoic acid [periplasm]

58. 9 Phenylnonanoic acid transport via diffusion  extracellular to periplasm
   9 Phenylnonanoic acid [extracellular space] => 9 Phenylnonanoic acid [periplasm]

59. 8 Phenyloctanoic acid transport via diffusion  extracellular to periplasm
   8 Phenyloctanoic acid [extracellular space] => 8 Phenyloctanoic acid [periplasm]

60. 5 Phenylvaleric acid transport via diffusion  extracellular to periplasm
   5 phenylvaleric acid [extracellular space] => 5 phenylvaleric acid [periplasm]

61. Propanol transport via diffusion (extracellular to periplasm)
   1-Propanol [extracellular space] <=> 1-Propanol [periplasm]
   Genes: WP_062595410.1 or WP_062595801.1
   MetaNetX MNXR103125

62. Pentanoate transport via diffusion (extracellular to periplasm)
   Pentanoate [extracellular space] <=> Pentanoate [periplasm]
   Genes: WP_062595410.1 or WP_062595801.1
   MetaNetX MNXR103320

63. P xylene  outer membrane porin transport
   P-methyltoluene [extracellular space] <=> P-methyltoluene [periplasm]
   MetaNetX MNXR103388

64. R 3 Hydroxy acid transport diffusion C101  extracellular to periplasm
   3 Hydroxy 4Z decenic acid [periplasm] <=> 3 Hydroxy 4Z decenic acid [extracellular space]

65. R 3 Hydroxy acid transport diffusion C70  extracellular to periplasm
   3 hydroxyheptanoic acid [periplasm] <=> 3 hydroxyheptanoic acid [extracellular space]

66. R 3 Hydroxy acid transport diffusion C90  extracellular to periplasm
   3 hydroxynonanoic acid [periplasm] <=> 3 hydroxynonanoic acid [extracellular space]

67. R 3 Hydroxyphenyl acid transport diffusion C100  extracellularperiplasm
   3 Hydroxy 10 phenyldecanoic acid [periplasm] <=> 3 Hydroxy 10 phenyldecanoic acid [extracellular space]

68. R 3 Hydroxyphenyl acid transport diffusion C40  extracellularperiplasm
   3 Hydroxyphenylbutanoic acid [periplasm] <=> 3 Hydroxyphenylbutanoic acid [extracellular space]

69. R 3 Hydroxyphenyl acid transport diffusion C70  extracellularperiplasm
   3 Hydroxy 7 phenylheptanoic acid [periplasm] <=> 3 Hydroxy 7 phenylheptanoic acid [extracellular space]

70. R 3 Hydroxyphenyl acid transport diffusion C80  extracellularperiplasm
   3 Hydroxy 8 phenyloctanoic acid [periplasm] <=> 3 Hydroxy 8 phenyloctanoic acid [extracellular space]

71. R 3 Hydroxyphenyl acid transport diffusion C90  extracellularperiplasm
   3 Hydroxy 9 phenylnonanoic acid [periplasm] <=> 3 Hydroxy 9 phenylnonanoic acid [extracellular space]

72. R 3 Hydroxyacetylthio acid transport diffusion C60  extracellularperiplasm
   3 Hydroxy 6acetylthiohexanoic acid [periplasm] <=> 3 Hydroxy 6acetylthiohexanoic acid [extracellular space]

73. Salmochelin S4 Fe III transport via ton system extracellular
   H+ [periplasm] + Salmochelin-S4-Fe-III [extracellular space] => H+ [cytosol] + Salmochelin-S4-Fe-III [periplasm]
   Genes: (WP_062475077.1 and WP_062595771.1) or (WP_062475077.1 and WP_062596482.1)
   MetaNetX MNXR104258

74. Siroheme ton dependend transport system  extracellular to periplasm
   H+ [periplasm] + Siroheme [extracellular space] => H+ [cytosol] + Siroheme [periplasm]
   Genes: WP_062596482.1 and WP_062596483.1 and WP_062596760.1

75. Trinitrotoluene transport via diffusion  extracellular to periplasm  irreversible
   2 4 6 Trinitrotoluene [extracellular space] => 2 4 6 Trinitrotoluene [periplasm]

76. Toluene  outer membrane porin transport
   Toluene [extracellular space] <=> Toluene [periplasm]
   Genes: WP_062595410.1 or WP_062595801.1
   MetaNetX MNXR104917

77. Tetracycline transport via TolC system
   H+ [periplasm] + Tetracycline [periplasm] => H+ [cytosol] + Tetracycline [extracellular space]
   Genes: (WP_062591810.1 and WP_082476802.1) or (WP_082476940.1 and WP_082476941.1) or (WP_062591810.1 and WP_062596481.1 and WP_082476802.1) or (WP_062591810.1 and WP_062596481.1 and WP_156468142.1)
   MetaNetX MNXR104977

78. Uridine transport via diffusion (extracellular to periplasm)
   Uridine [extracellular space] <=> Uridine [periplasm]
   MetaNetX MNXR105165

79. Vanillin transport via diffusion  extracellular to periplasm
   Vanillin [extracellular space] <=> Vanillin [periplasm]
   MetaNetX MNXR105193

80. Vanillate transport via diffusion  extracellular to periplasm
   Vanillate [extracellular space] <=> Vanillate [periplasm]
   MetaNetX MNXR105194

81. Novobiocin transport via diffusion (extracellular to periplasm)
   Novobiocin [extracellular space] <=> Novobiocin [periplasm]
   Genes: none (spontaneous)
   Rhea 35175, 35176; MetaNetX MNXR102008

82. Novobiocin transport via TolC system
   H+ [periplasm] + Novobiocin [periplasm] => H+ [cytosol] + Novobiocin [extracellular space]
   Genes: (WP_062591810.1 and WP_062596481.1 and WP_082476802.1) or (WP_062591810.1 and WP_062596481.1 and WP_156468142.1)
   MetaNetX MNXR102009

83. Protoheme transport irreversible out via diffusion (periplasm to extracellular)
   Protoheme [periplasm] => Protoheme [extracellular space]
   MetaNetX MNXR102625

84. Heme ton dependend transport system  extracellular to periplasm
   H+ [periplasm] + Protoheme [extracellular space] => H+ [cytosol] + Protoheme [periplasm]
   Genes: WP_062596482.1 and WP_062596483.1 and WP_062596760.1

Genes: WP_062595410.1, WP_062595801.1, WP_062591810.1, WP_082476802.1, WP_082476940.1, WP_082476941.1, WP_062596481.1, WP_156468142.1, WP_062596482.1, WP_062596483.1, WP_062475077.1, WP_062595771.1, WP_062596760.1

Subsystem: Transport, Outer Membrane